A KEGG organism pathway
Organism: Arthrobacter sp. YN (Prokaryotes > Bacteria > Actinomycetota > Arthrobacter)
The steps and any description are KEGG's general ones. This genome's genes are matched to them by orthology.
Only part of this genome's gene assignments is listed here.

Reactions:
- Acrylamide => Acrylic acid. Acrylic acid + Ammonia <=> Acrylamide + H2O (R05551, EC 3.5.1.4). Catalysed by amidase: CGK93_00675, CGK93_04465, CGK93_10575, CGK93_20105.
- 3-Vinylcatechol => 2-Hydroxy-6-oxoocta-2,4,7-trienoate. 3-Vinylcatechol + Oxygen <=> 2-Hydroxy-6-oxoocta-2,4,7-trienoate (R05404, EC 1.13.11.2). Catalysed by catechol 2,3-dioxygenase: CGK93_11850; catechol 2,3-dioxygenase: CGK93_14415.
- 2-Phenylacetamide => Phenylacetic acid. 2-Phenylacetamide + H2O <=> Phenylacetic acid + Ammonia (R02540, EC 3.5.1.4). Catalysed by amidase: CGK93_00675, CGK93_04465, CGK93_10575, CGK93_20105.

The pathway described above: Styrene degradation - Arthrobacter sp. YN
KEGG pathway arn00643
Class: Metabolism > Xenobiotics biodegradation and metabolism
